One subsystem of AGORA2 Staphylococcus epidermidis VCU071, a genome-scale metabolic model of Staphylococcus epidermidis VCU071, version 2.01: 179 reactions and 68 genes (part 2 of 2).

90. isohexadecanoyl-1-acylglycerol-3-phosphate O-acyltransferase, EC 2.3.1.51
   1-isohexadecanoyl-sn-glycerol 3-phosphate (14-methyl-pentadecanoyl, iso-C16) + fa6coa,Iso-C16:0 CoA Isohexadecanoyl-CoA → Coenzyme A + proton + 1,2-diisohexadecanoyl-sn-glycerol 3-phosphate (14-methyl-pentadecanoyl, iso-C16)  (cytosol)
   Genes: SEVCU071_RS01275 or WP_002474689.1
   MetaNetX MNXR28676

91. isohexadecanoyl-phosphatidate cytidylyltransferase, EC 2.7.7.41
   CTP + proton + 1,2-diisohexadecanoyl-sn-glycerol 3-phosphate (14-methyl-pentadecanoyl, iso-C16) → CDP-1,2-diisohexadecanoylglycerol (14-methyl-pentadecanoyl, iso-C16) + Diphosphate  (cytosol)
   Genes: SEVCU071_RS06825 or EQW00_RS07940
   MetaNetX MNXR80506

92. isohexadecanoyl-CDPdiacylglycerolsn-glycerol-3-phosphate 3-phosphatidyltransferase, EC 2.7.8.5
   CDP-1,2-diisohexadecanoylglycerol (14-methyl-pentadecanoyl, iso-C16) + Glycerol 3-phosphate → CMP + proton + Phosphatidylglycerophosphate (14-methylpentadecanoyl, iso-C16)  (cytosol)
   Genes: SEVCU071_RS06935 or WP_002468559.1
   MetaNetX MNXR28721

93. isoheptadecanoyl-glycerol-3-phosphate O-acyltransferase, EC 2.3.1.15
   Glycerol 3-phosphate + fa11coa, Iso-C17:0 CoA Isoheptadecanoyl-CoA → 1-isoheptadecanoyl-sn-glycerol 3-phosphate (15-methyl-hexadecanoyl, iso-C17) + Coenzyme A  (cytosol)
   Genes: plsY or (SEVCU071_RS08545 and SEVCU071_RS10210)
   MetaNetX MNXR28662

94. isoheptadecanoyl-1-acylglycerol-3-phosphate O-acyltransferase, EC 2.3.1.51
   1-isoheptadecanoyl-sn-glycerol 3-phosphate (15-methyl-hexadecanoyl, iso-C17) + fa11coa, Iso-C17:0 CoA Isoheptadecanoyl-CoA → Coenzyme A + 1,2-diisoheptadecanoyl-sn-glycerol 3-phosphate (15-methyl-hexadecanoyl, iso-C17)  (cytosol)
   Genes: WP_002474689.1 or SEVCU071_RS01275
   MetaNetX MNXR28672

95. isoheptadecanoyl-phosphatidate cytidylyltransferase, EC 2.7.7.41
   CTP + proton + 1,2-diisoheptadecanoyl-sn-glycerol 3-phosphate (15-methyl-hexadecanoyl, iso-C17) → CDP-1,2-diisoheptadecanoylglycerol (15-methyl-hexadecanoyl, iso-C17) + Diphosphate  (cytosol)
   Genes: EQW00_RS07940 or SEVCU071_RS06825
   MetaNetX MNXR80501

96. isoheptadecanoyl-CDPdiacylglycerolsn-glycerol-3-phosphate 3-phosphatidyltransferase, EC 2.7.8.5
   CDP-1,2-diisoheptadecanoylglycerol (15-methyl-hexadecanoyl, iso-C17) + Glycerol 3-phosphate → CMP + proton + Phosphatidylglycerophosphate (15-methyl-hexadecanoyl, iso-C17)  (cytosol)
   Genes: WP_002468559.1 or SEVCU071_RS06935
   MetaNetX MNXR28716

97. isoheptadecanoyl-Phosphatidylglycerophosphate phosphohydrolase, EC 3.1.3.27
   Water + Phosphatidylglycerophosphate (15-methyl-hexadecanoyl, iso-C17) → Phosphatidylglycerol (15-methyl-hexadecanoyl, iso-C17) + hydrogenphosphate  (cytosol)
   MetaNetX MNXR28722

98. isoheptadecanoyl-CDPdiacylglycerol-serine O-phosphatidyltransferase, EC 2.7.8.8
   CDP-1,2-diisoheptadecanoylglycerol (15-methyl-hexadecanoyl, iso-C17) + L-serine → CMP + proton + Phosphatidylserine (15-methyl-hexadecanoyl, iso-C17)  (cytosol)
   MetaNetX MNXR28683

99. isoheptadecanoyl-phosphatidylserine decarboxylase, EC 4.1.1.65
   proton + Phosphatidylserine (15-methyl-hexadecanoyl, iso-C17) → Carbon dioxide + Phosphatidylethanolamine (15-methyl-hexadecanoyl, iso-C17)  (cytosol)
   MetaNetX MNXR28689

100. isoheptadecanoyl-phosphatidic acid phosphatase, EC 3.1.3.4
   Water + 1,2-diisoheptadecanoyl-sn-glycerol 3-phosphate (15-methyl-hexadecanoyl, iso-C17) → 1,2-Diisoheptadecanoyl-sn-glycerol + hydrogenphosphate  (cytosol)
   MetaNetX MNXR28695

101. isoheptadecanoyl-Diacylglycerol kinase, EC 2.7.1.107
   1,2-Diisoheptadecanoyl-sn-glycerol + ATP → ADP + proton + 1,2-diisoheptadecanoyl-sn-glycerol 3-phosphate (15-methyl-hexadecanoyl, iso-C17)  (cytosol)
   Genes: WP_002473921.1 or WP_002473747.1 or SEVCU071_RS07525
   MetaNetX MNXR28710

102. glycerol-3-phosphate cytidylyltransferase, EC 2.7.7.39
   CTP + Glycerol 3-phosphate + proton → CDPglycerol + Diphosphate  (cytosol)
   Genes: SEVCU071_RS03175 or tagD
   MetaNetX MNXR99874

103. Glycerol-3-Phosphate Dehydrogenase (NAD), EC 1.1.1.94
   Glycerol 3-phosphate + Nicotinamide adenine dinucleotide ⇌ Dihydroxyacetone phosphate + proton + Nicotinamide adenine dinucleotide - reduced  (cytosol)
   Genes: SEVCU071_RS07950 or SEVCU071_RS07950
   MetaNetX MNXR2438

104. Alkaline Phosphatase, EC 3.1.3.1
   Dihydroxyacetone phosphate + Water → glycerone + hydrogenphosphate  (cytosol)
   Genes: EQW00_RS01715 or SEVCU071_RS05575 or WP_002474855.1
   MetaNetX MNXR662

105. glycerol-3-phosphate dehydrogenase (NADP), EC 1.1.1.94
   Glycerol 3-phosphate + Nicotinamide adenine dinucleotide phosphate → Dihydroxyacetone phosphate + proton + Nicotinamide adenine dinucleotide phosphate - reduced  (cytosol)
   Genes: SEVCU071_RS07950 or SEVCU071_RS07950
   Rhea 11099; KEGG R00844; MetaNetX MNXR99877

106. glycerol-3-phosphate dehydrogenase (ubiquinone-8), EC 1.1.99.5
   Glycerol 3-phosphate + Ubiquinone-8 → Dihydroxyacetone phosphate + Ubiquinol-8  (cytosol)
   Genes: WP_002473549.1 or WP_002473557.1
   MetaNetX MNXR69074

107. glycerol-3-phosphate dehydrogenase (menaquinone-8), EC 1.1.99.5
   Glycerol 3-phosphate + Menaquinone 8 → Dihydroxyacetone phosphate + Menaquinol 8  (cytosol)
   Genes: SEVCU071_RS08775
   MetaNetX MNXR26706

108. glycerol-3-phosphate dehydrogenase (demethylmenaquinone-8), EC 1.1.99.5
   2-Demethylmenaquinone 8 + Glycerol 3-phosphate → 2-Demethylmenaquinol 8 + Dihydroxyacetone phosphate  (cytosol)
   Genes: SEVCU071_RS08775
   MetaNetX MNXR69075

109. glycerol 3 phosphate dehydrogenase FAD irreversible
   Flavin adenine dinucleotide oxidized + Glycerol 3-phosphate → Dihydroxyacetone phosphate + Flavin adenine dinucleotide reduced  (cytosol)
   Genes: SEVCU071_RS08775 or (WP_002473549.1 or WP_002473557.1)

110. Glycerophosphodiester glycerophosphohydrolase
   Glycerophosphodiester + Water ⇌ Glycerol 3-phosphate + proton + alcohol  (cytosol)
   Genes: WP_002474655.1

111. Phosphatidylserine syntase (n-C18:0), EC 2.7.8.8
   CDP-1,2-dioctadecanoylglycerol + L-serine → CMP + proton + phosphatidylserine (dioctadecanoyl, n-C18:0)  (cytosol)
   MetaNetX MNXR69817

112. Phosphatidylserine decarboxylase (n-C18:0), EC 4.1.1.65
   proton + phosphatidylserine (dioctadecanoyl, n-C18:0) → Carbon dioxide + phosphatidylethanolamine (dioctadecanoyl, n-C18:0)  (cytosol)
   MetaNetX MNXR69806

113. anteisopentadecanoyl-UDP-glucosyltransferase (monoglucosyl)
   1,2-Dianteisopentadecanoyl-sn-glycerol + UDPglucose ⇌ proton + Monoglucosyl-1,2 dianteisopentadecanoylglycerol + UDP  (cytosol)
   Genes: SEVCU071_RS06635
   MetaNetX MNXR80532

114. anteisopentadecanoyl-UDP-glucosyltransferase (diglucosyl)
   Monoglucosyl-1,2 dianteisopentadecanoylglycerol + UDPglucose ⇌ Diglucosyl-1,2 dianteisopentadecanoylglycerol + proton + UDP  (cytosol)
   Genes: SEVCU071_RS06635
   MetaNetX MNXR80523

115. N-Acyl-L-amino-acid amidohydrolase
   N-Acyl-L-amino acid + Water ⇌ R total + proton + L-2-Amino acid  (cytosol)
   Genes: WP_032603771.1 or WP_002458109.1

116. 1,2-Diacyl-3-beta-D-galactosyl-sn-glycerol acylhydrolase
   D-Galactosyldiacylglycerol + 2 Water ⇌ Galactosylglycerol + 2 R total + 2 proton  (cytosol)
   Genes: SEVCU071_RS09635 or SEVCU071_RS09795

117. apolipoprotein N acyl transferase, EC 2.3.1.-
   Acetyl-CoA + Water + 2,3,4,5-Tetrahydrodipicolinate ⇌ N Acetyl L 2 amino 6 oxopimelate + Coenzyme A  (cytosol)
   Genes: 904325.3.1176.peg
   MetaNetX MNXR7835

118. 6-carboxyhexanoate-CoA ligase, EC 6.2.1.14
   ATP + Coenzyme A + Pimelate → AMP + Pimeloyl-CoA + Diphosphate  (cytosol)
   MetaNetX MNXR1141

119. CTP:D-fructose-6-phosphate 1-phosphotransferase
   CTP + D-Fructose 6-phosphate ⇌ CDP + D-Fructose 1,6-bisphosphate + proton  (cytosol)
   Genes: WP_002474112.1 or SEVCU071_RS04870 or SEVCU071_RS04875

120. diacylglycerol kinase (n-C12:0), EC 2.7.1.107
   1,2-Diacyl-sn-glycerol (didodecanoyl, n-C12:0) + ATP → ADP + proton + 1,2-didodecanoyl-sn-glycerol 3-phosphate  (cytosol)
   Genes: WP_002473747.1 or WP_002473921.1 or SEVCU071_RS07525
   MetaNetX MNXR94179

121. diacylglycerol kinase (n-C14:0), EC 2.7.1.107
   1,2-Diacyl-sn-glycerol (ditetradecanoyl, n-C14:0) + ATP → ADP + proton + 1,2-ditetradecanoyl-sn-glycerol 3-phosphate  (cytosol)
   Genes: SEVCU071_RS07525 or WP_002473747.1 or WP_002473921.1
   MetaNetX MNXR94180

122. diacylglycerol kinase (n-C14:1), EC 2.7.1.107
   1,2-Diacyl-sn-glycerol (ditetradec-7-enoyl, n-C14:1) + ATP → ADP + proton + 1,2-ditetradec-7-enoyl-sn-glycerol 3-phosphate  (cytosol)
   Genes: SEVCU071_RS07525 or WP_002473921.1 or WP_002473747.1
   MetaNetX MNXR94181

123. diacylglycerol kinase (n-C16:0), EC 2.7.1.107
   1,2-Diacyl-sn-glycerol (dihexadecanoyl, n-C16:0) + ATP → ADP + proton + 1,2-dihexadecanoyl-sn-glycerol 3-phosphate  (cytosol)
   Genes: WP_002473747.1 or WP_002473921.1 or SEVCU071_RS07525
   MetaNetX MNXR82117

124. diacylglycerol kinase (n-C16:1), EC 2.7.1.107
   1,2-Diacyl-sn-glycerol (dihexadec-9-enoyl, n-C16:1) + ATP → ADP + proton + 1,2-dihexadec-9-enoyl-sn-glycerol 3-phosphate  (cytosol)
   Genes: WP_002473747.1 or WP_002473921.1 or SEVCU071_RS07525
   MetaNetX MNXR94182

125. diacylglycerol kinase (n-C18:1), EC 2.7.1.107
   1,2-Diacyl-sn-glycerol (dioctadec-11-enoyl, n-C18:1) + ATP → ADP + proton + 1,2-dioctadec-11-enoyl-sn-glycerol 3-phosphate  (cytosol)
   Genes: WP_002473747.1 or WP_002473921.1 or SEVCU071_RS07525
   MetaNetX MNXR94184

126. Ethanolamine-Phosphate Cytidylyltransferase, EC 2.7.7.14
   (2-Aminoethyl)phosphonate + CTP + proton → CMP-2-aminoethylphosphonate + Diphosphate  (cytosol)
   Genes: SEVCU071_RS07410

127. Glycerol 1,2-cyclic phosphate 2-glycerophosphohydrolase
   Glycerol 1,2-cyclic phosphate + Water ⇌ DL-Glyceryl 1-phosphate  (cytosol)
   Genes: WP_002474655.1

128. Glycerophosphodiester Phosphodiesterase (Glycerophosphocholine), EC 3.1.4.2, 3.1.4.46
   sn-Glycero-3-phosphocholine + Water → Choline + Glycerol 3-phosphate + proton  (cytosol)
   Genes: (WP_002473296.1 or WP_002474504.1 or SEVCU071_RS10620 or SEVCU071_RS01305) or SEVCU071_RS02500 or WP_002474655.1
   Rhea 16064; KEGG R01030; MetaNetX MNXR100410

129. Choline dehydrogenase (NADP)
   Choline + Nicotinamide adenine dinucleotide phosphate ⇌ betaine aldehyde + proton + Nicotinamide adenine dinucleotide phosphate - reduced  (cytosol)
   Genes: SEVCU071_RS11010 or WP_002474802.1 or WP_002474078.1 or SEVCU071_RS03000

130. Choline Kinase, EC 2.7.1.32
   ATP + Choline → ADP + choline phosphate(1-) + proton  (cytosol)
   Genes: WP_002474387.1 or SEVCU071_RS02930
   Rhea 12840; KEGG R01021; MetaNetX MNXR96702

131. Phosphatidylcholine:Sterol O-Acyltransferase, EC 2.3.1.43
   cholesterol + Phosphatidylcholine → lysophosphatidylcholine + cholesterol ester  (cytosol)
   Genes: WP_002473437.1 or SEVCU071_RS09335
   Rhea 21207; KEGG R02114

132. Lysolecithin 2,3-acylmutase
   2-Acyl-Sn-Glycero-3-Phosphocholine ⇌ lysophosphatidylcholine  (cytosol)
   Genes: glmM or SEVCU071_RS01390 or SEVCU071_RS00255

133. Lysoplasmalogen Ethanolamine Phosphohydrolase, EC 3.1.4.38
   1-(1-Alkenyl)-Sn-Glycero-3-Phosphoethanolamine + Water → 1-(1-Alkenyl)-Sn-Glycerol + O-phosphonatoethanaminium(1-) + proton  (cytosol)
   Genes: WP_032603711.1
   Rhea 36202; KEGG R07380

134. Phosphoethanolamine Cytidyltransferase, EC 2.7.7.14
   CTP + O-phosphonatoethanaminium(1-) + proton → CDP-ethanolamine(1-) + Diphosphate  (cytosol)
   Genes: SEVCU071_RS07410
   Rhea 24595; KEGG R02038; MetaNetX MNXR102498

135. Alkyl Acylglycerol Phosphoethanolamine Transferase
   1-alkyl 2-acylglycerol + CDP-ethanolamine(1-) + proton → 1-alkyl 2-acylglycerol 3-phosphoethanolamine + CMP + Water  (cytosol)
   Genes: WP_002473277.1 or SEVCU071_RS10445

136. CDP-ethanolamine:N-acylsphingosine ethanolaminephosphotransferase
   CDP-ethanolamine(1-) + N-acylsphingosine → CMP + proton + Ceramide phosphoethanolamine  (cytosol)
   Genes: WP_002473472.1 or WP_002473479.1

137. S-Adenosyl-L-Methionine:Ethanolamine-Phosphate N-Methyltransferase, EC 2.1.1.103
   S-Adenosyl-L-methionine + O-phosphonatoethanaminium(1-) ⇌ N-methylethanolaminium phosphate(1-) + S-Adenosyl-L-homocysteine + proton  (cytosol)
   Genes: cobA
   KEGG R02037; MetaNetX MNXR105345

138. CTP:N-methylethanolamine-phosphate cytidylyltransferase
   N-methylethanolaminium phosphate(1-) + CTP + proton ⇌ CDP-N-methylethanolamine + Diphosphate  (cytosol)
   Genes: WP_002474130.1 or SEVCU071_RS04900

139. anteisopentadecanoyl-Diacylglycerol kinase, EC 2.7.1.107
   1,2-Dianteisopentadecanoyl-sn-glycerol + ATP → ADP + proton + 1,2-dianteisopentadecanoyl-sn-glycerol 3-phosphate (12-methyl-tetradecanoyl, anteiso-C15)  (cytosol)
   Genes: WP_002473921.1 or WP_002473747.1 or SEVCU071_RS07525
   MetaNetX MNXR28714

140. isohexadecanoyl-Diacylglycerol kinase, EC 2.7.1.107
   1,2-Diisohexadecanoyl-sn-glycerol + ATP → ADP + proton + 1,2-diisohexadecanoyl-sn-glycerol 3-phosphate (14-methyl-pentadecanoyl, iso-C16)  (cytosol)
   Genes: SEVCU071_RS07525 or WP_002473747.1 or WP_002473921.1
   MetaNetX MNXR28715

141. isopentadecanoyl-Diacylglycerol kinase, EC 2.7.1.107
   1,2-Diisopentadecanoyl-sn-glycerol + ATP → ADP + proton + 1,2-diisopentadecanoyl-sn-glycerol 3-phosphate (13-methyl-tetradecanoyl, iso-C15)  (cytosol)
   Genes: SEVCU071_RS07525 or WP_002473921.1 or WP_002473747.1
   MetaNetX MNXR28713

142. isotetradecanoyl-Diacylglycerol kinase, EC 2.7.1.107
   1,2-Diisotetradecanoyl-sn-glycerol + ATP → ADP + proton + 1,2-diisotetradecanoyl-sn-glycerol 3-phosphate (12-methyl-tridecanoyl, iso-C14)  (cytosol)
   Genes: WP_002473921.1 or WP_002473747.1 or SEVCU071_RS07525
   MetaNetX MNXR28712

143. Lysophospholipase L1 (2-acylglycerophosphoethanolamine, n-C12:0), EC 3.1.1.5
   1-Acyl-sn-glycero-3-phosphoethanolamine (n-C12:0) + Water → laurate + sn-Glycero-3-phosphoethanolamine + proton  (cytosol)
   Genes: SEVCU071_RS01120 or SEVCU071_RS08770 or WP_002474670.1 or WP_032603721.1
   MetaNetX MNXR94194

144. Glycerophosphodiester phosphodiesterase (Glycerophosphoethanolamine), EC 3.1.4.46
   sn-Glycero-3-phosphoethanolamine + Water → Ethanolamine + Glycerol 3-phosphate + proton  (cytosol)
   Genes: (WP_002474504.1 or WP_002473296.1 or SEVCU071_RS10620 or SEVCU071_RS01305) or SEVCU071_RS02500 or WP_002474655.1
   MetaNetX MNXR2803

145. Lysophospholipase L1 (2-acylglycerophosphoethanolamine, n-C14:0), EC 3.1.1.5
   1-Acyl-sn-glycero-3-phosphoethanolamine (n-C14:0) + Water → sn-Glycero-3-phosphoethanolamine + proton + tetradecanoate (n-C14:0)  (cytosol)
   Genes: SEVCU071_RS08770 or SEVCU071_RS01120 or WP_032603721.1 or WP_002474670.1
   MetaNetX MNXR3277

146. Lysophospholipase L1 (2-acylglycerophosphoethanolamine, n-C14:1), EC 3.1.1.5
   1-Acyl-sn-glycero-3-phosphoethanolamine (n-C14:1) + Water → sn-Glycero-3-phosphoethanolamine + proton + tetradecenoate (n-C14:1)  (cytosol)
   Genes: WP_002474670.1 or WP_032603721.1 or SEVCU071_RS01120 or SEVCU071_RS08770
   MetaNetX MNXR94195

147. Lysophospholipase L1 (2-acylglycerophosphoethanolamine, n-C16:0), EC 3.1.1.5
   1-Acyl-sn-glycero-3-phosphoethanolamine (n-C16:0) + Water → sn-Glycero-3-phosphoethanolamine + proton + Hexadecanoate (n-C16:0)  (cytosol)
   Genes: SEVCU071_RS01120 or SEVCU071_RS08770 or WP_002474670.1 or WP_032603721.1
   MetaNetX MNXR3279

148. Lysophospholipase L1 (2-acylglycerophosphoethanolamine, n-C16:1), EC 3.1.1.5
   1-Acyl-sn-glycero-3-phosphoethanolamine (n-C16:1) + Water → sn-Glycero-3-phosphoethanolamine + proton + Hexadecenoate (n-C16:1)  (cytosol)
   Genes: SEVCU071_RS01120 or SEVCU071_RS08770 or WP_002474670.1 or WP_032603721.1
   MetaNetX MNXR94196

149. Lysophospholipase L1 (2-acylglycerophosphoethanolamine, n-C18:0), EC 3.1.1.5
   1-Acyl-sn-glycero-3-phosphoethanolamine (n-C18:0) + Water → sn-Glycero-3-phosphoethanolamine + proton + octadecanoate (n-C18:0)  (cytosol)
   Genes: WP_002474670.1 or WP_032603721.1 or SEVCU071_RS01120 or SEVCU071_RS08770
   MetaNetX MNXR80382

150. Lysophospholipase L1 (2-acylglycerophosphoethanolamine, n-C18:1), EC 3.1.1.5
   1-Acyl-sn-glycero-3-phosphoethanolamine (n-C18:1) + Water → sn-Glycero-3-phosphoethanolamine + proton + octadecenoate (n-C18:1)  (cytosol)
   Genes: SEVCU071_RS08770 or SEVCU071_RS01120 or WP_032603721.1 or WP_002474670.1
   MetaNetX MNXR80383

151. Lysophospholipase L1 (2-acylglycerophosphoglycerol, n-C12:0), EC 3.1.1.5
   1-Acyl-sn-glycero-3-phosphoglycerol (n-C12:0) + Water → laurate + Glycerophosphoglycerol + proton  (cytosol)
   Genes: SEVCU071_RS08770 or SEVCU071_RS01120 or WP_032603721.1 or WP_002474670.1
   MetaNetX MNXR94197

152. Glycerophosphodiester phosphodiesterase (Glycerophosphoglycerol), EC 3.1.4.46
   Glycerophosphoglycerol + Water → Glycerol 3-phosphate + Glycerol + proton  (cytosol)
   Genes: (WP_002473296.1 or WP_002474504.1 or SEVCU071_RS10620 or SEVCU071_RS01305) or SEVCU071_RS02500
   MetaNetX MNXR69183

153. Lysophospholipase L1 (2-acylglycerophosphoglycerol, n-C14:0), EC 3.1.1.5
   1-Acyl-sn-glycero-3-phosphoglycerol (n-C14:0) + Water → Glycerophosphoglycerol + proton + tetradecanoate (n-C14:0)  (cytosol)
   Genes: SEVCU071_RS01120 or SEVCU071_RS08770 or WP_002474670.1 or WP_032603721.1
   MetaNetX MNXR94198

154. Lysophospholipase L1 (2-acylglycerophosphoglycerol, n-C14:1), EC 3.1.1.5
   1-Acyl-sn-glycero-3-phosphoglycerol (n-C14:1) + Water → Glycerophosphoglycerol + proton + tetradecenoate (n-C14:1)  (cytosol)
   Genes: SEVCU071_RS01120 or SEVCU071_RS08770 or WP_002474670.1 or WP_032603721.1
   MetaNetX MNXR94199

155. Lysophospholipase L1 (2-acylglycerophosphoglycerol, n-C16:0), EC 3.1.1.5
   1-Acyl-sn-glycero-3-phosphoglycerol (n-C16:0) + Water → Glycerophosphoglycerol + proton + Hexadecanoate (n-C16:0)  (cytosol)
   Genes: WP_002474670.1 or WP_032603721.1 or SEVCU071_RS01120 or SEVCU071_RS08770
   MetaNetX MNXR94200

156. Lysophospholipase L1 (2-acylglycerophosphoglycerol, n-C16:1), EC 3.1.1.5
   1-Acyl-sn-glycero-3-phosphoglycerol (n-C16:1) + Water → Glycerophosphoglycerol + proton + Hexadecenoate (n-C16:1)  (cytosol)
   Genes: WP_032603721.1 or WP_002474670.1 or SEVCU071_RS08770 or SEVCU071_RS01120
   MetaNetX MNXR94201

157. Lysophospholipase L1 (2-acylglycerophosphoglycerol, n-C18:0), EC 3.1.1.5
   1-Acyl-sn-glycero-3-phosphoglycerol (n-C18:0) + Water → Glycerophosphoglycerol + proton + octadecanoate (n-C18:0)  (cytosol)
   Genes: WP_032603721.1 or WP_002474670.1 or SEVCU071_RS08770 or SEVCU071_RS01120
   MetaNetX MNXR94202

158. Lysophospholipase L1 (2-acylglycerophosphoglycerol, n-C18:1), EC 3.1.1.5
   1-Acyl-sn-glycero-3-phosphoglycerol (n-C18:1) + Water → Glycerophosphoglycerol + proton + octadecenoate (n-C18:1)  (cytosol)
   Genes: WP_002474670.1 or WP_032603721.1 or SEVCU071_RS01120 or SEVCU071_RS08770
   MetaNetX MNXR69346

159. Lysophospholipase L2 (2-acylglycerophosphotidate, n-C12:0), EC 3.1.1.5
   2-dodecanoyl-sn-glycerol 3-phosphate + Water → laurate + Glycerol 3-phosphate + 2 proton  (cytosol)
   Genes: WP_002474670.1 or WP_032603721.1 or SEVCU071_RS01120 or SEVCU071_RS08770
   MetaNetX MNXR69347

160. Lysophospholipase L2 (2-acylglycerophosphotidate, n-C14:0), EC 3.1.1.5
   2-tetradecanoyl-sn-glycerol 3-phosphate + Water → Glycerol 3-phosphate + 2 proton + tetradecanoate (n-C14:0)  (cytosol)
   Genes: WP_032603721.1 or WP_002474670.1 or SEVCU071_RS08770 or SEVCU071_RS01120
   MetaNetX MNXR69348

161. Lysophospholipase L2 (2-acylglycerophosphotidate, n-C14:1), EC 3.1.1.5
   2-tetradec-7-enoyl-sn-glycerol 3-phosphate + Water → Glycerol 3-phosphate + 2 proton + tetradecenoate (n-C14:1)  (cytosol)
   Genes: SEVCU071_RS08770 or SEVCU071_RS01120 or WP_032603721.1 or WP_002474670.1
   MetaNetX MNXR69349

162. Lysophospholipase L2 (2-acylglycerophosphotidate, n-C16:0), EC 3.1.1.5
   2-hexadecanoyl-sn-glycerol 3-phosphate + Water → Glycerol 3-phosphate + 2 proton + Hexadecanoate (n-C16:0)  (cytosol)
   Genes: WP_002474670.1 or WP_032603721.1 or SEVCU071_RS01120 or SEVCU071_RS08770
   MetaNetX MNXR83224

163. Lysophospholipase L2 (2-acylglycerophosphotidate, n-C16:1), EC 3.1.1.5
   2-hexadec-9-enoyl-sn-glycerol 3-phosphate + Water → Glycerol 3-phosphate + 2 proton + Hexadecenoate (n-C16:1)  (cytosol)
   Genes: WP_032603721.1 or WP_002474670.1 or SEVCU071_RS08770 or SEVCU071_RS01120
   MetaNetX MNXR80385

164. Lysophospholipase L2 (2-acylglycerophosphotidate, n-C18:0), EC 3.1.1.5
   2-octadecanoyl-sn-glycerol 3-phosphate + Water → Glycerol 3-phosphate + 2 proton + octadecanoate (n-C18:0)  (cytosol)
   Genes: SEVCU071_RS08770 or SEVCU071_RS01120 or WP_032603721.1 or WP_002474670.1
   MetaNetX MNXR83225

165. Lysophospholipase L2 (2-acylglycerophosphotidate, n-C18:1), EC 3.1.1.5
   2-octadec-11-enoyl-sn-glycerol 3-phosphate + Water → Glycerol 3-phosphate + 2 proton + octadecenoate (n-C18:1)  (cytosol)
   Genes: SEVCU071_RS01120 or SEVCU071_RS08770 or WP_002474670.1 or WP_032603721.1
   MetaNetX MNXR69352

166. Lysophospholipase L2 (2-acylglycerophosphoethanolamine, n-C12:0), EC 3.1.1.5
   2-Acyl-sn-glycero-3-phosphoethanolamine (n-C12:0) + Water → laurate + sn-Glycero-3-phosphoethanolamine + proton  (cytosol)
   Genes: SEVCU071_RS08770 or SEVCU071_RS01120 or WP_032603721.1 or WP_002474670.1
   MetaNetX MNXR94217

167. Lysophospholipase L2 (2-acylglycerophosphoethanolamine, n-C14:0), EC 3.1.1.5
   2-Acyl-sn-glycero-3-phosphoethanolamine (n-C14:0) + Water → sn-Glycero-3-phosphoethanolamine + proton + tetradecanoate (n-C14:0)  (cytosol)
   Genes: WP_032603721.1 or WP_002474670.1 or SEVCU071_RS08770 or SEVCU071_RS01120
   MetaNetX MNXR3312

168. Lysophospholipase L2 (2-acylglycerophosphoethanolamine, n-C14:1), EC 3.1.1.5
   2-Acyl-sn-glycero-3-phosphoethanolamine (n-C14:1) + Water → sn-Glycero-3-phosphoethanolamine + proton + tetradecenoate (n-C14:1)  (cytosol)
   Genes: SEVCU071_RS01120 or SEVCU071_RS08770 or WP_002474670.1 or WP_032603721.1
   MetaNetX MNXR94218

169. Lysophospholipase L2 (2-acylglycerophosphoethanolamine, n-C16:0), EC 3.1.1.5
   2-Acyl-sn-glycero-3-phosphoethanolamine (n-C16:0) + Water → sn-Glycero-3-phosphoethanolamine + proton + Hexadecanoate (n-C16:0)  (cytosol)
   Genes: SEVCU071_RS01120 or SEVCU071_RS08770 or WP_002474670.1 or WP_032603721.1
   MetaNetX MNXR69370

170. Lysophospholipase L2 (2-acylglycerophosphoethanolamine, n-C16:1), EC 3.1.1.5
   2-Acyl-sn-glycero-3-phosphoethanolamine (n-C16:1) + Water → sn-Glycero-3-phosphoethanolamine + proton + Hexadecenoate (n-C16:1)  (cytosol)
   Genes: WP_002474670.1 or WP_032603721.1 or SEVCU071_RS01120 or SEVCU071_RS08770
   MetaNetX MNXR94219

171. Lysophospholipase L2 (2-acylglycerophosphoethanolamine, n-C18:0), EC 3.1.1.5
   2-Acyl-sn-glycero-3-phosphoethanolamine (n-C18:0) + Water → sn-Glycero-3-phosphoethanolamine + proton + octadecanoate (n-C18:0)  (cytosol)
   Genes: SEVCU071_RS01120 or SEVCU071_RS08770 or WP_002474670.1 or WP_032603721.1
   MetaNetX MNXR69371

172. Lysophospholipase L2 (2-acylglycerophosphoethanolamine, n-C18:1), EC 3.1.1.5
   2-Acyl-sn-glycero-3-phosphoethanolamine (n-C18:1) + Water → sn-Glycero-3-phosphoethanolamine + proton + octadecenoate (n-C18:1)  (cytosol)
   Genes: SEVCU071_RS01120 or SEVCU071_RS08770 or WP_002474670.1 or WP_032603721.1
   MetaNetX MNXR94220

173. Lysophospholipase L2 (2-acylglycerophosphoglycerol, n-C12:0), EC 3.1.1.5
   2-Acyl-sn-glycero-3-phosphoglycerol (n-C12:0) + Water → laurate + Glycerophosphoglycerol + proton  (cytosol)
   Genes: SEVCU071_RS01120 or SEVCU071_RS08770 or WP_002474670.1 or WP_032603721.1
   MetaNetX MNXR94221

174. Lysophospholipase L2 (2-acylglycerophosphoglycerol, n-C14:0), EC 3.1.1.5
   2-Acyl-sn-glycero-3-phosphoglycerol (n-C14:0) + Water → Glycerophosphoglycerol + proton + tetradecanoate (n-C14:0)  (cytosol)
   Genes: SEVCU071_RS01120 or SEVCU071_RS08770 or WP_002474670.1 or WP_032603721.1
   MetaNetX MNXR94222

175. Lysophospholipase L2 (2-acylglycerophosphoglycerol, n-C14:1), EC 3.1.1.5
   2-Acyl-sn-glycero-3-phosphoglycerol (n-C14:1) + Water → Glycerophosphoglycerol + proton + tetradecenoate (n-C14:1)  (cytosol)
   Genes: SEVCU071_RS08770 or SEVCU071_RS01120 or WP_032603721.1 or WP_002474670.1
   MetaNetX MNXR94223

176. Lysophospholipase L2 (2-acylglycerophosphoglycerol, n-C16:0), EC 3.1.1.5
   2-Acyl-sn-glycero-3-phosphoglycerol (n-C16:0) + Water → Glycerophosphoglycerol + proton + Hexadecanoate (n-C16:0)  (cytosol)
   Genes: SEVCU071_RS01120 or SEVCU071_RS08770 or WP_002474670.1 or WP_032603721.1
   MetaNetX MNXR94224

177. Lysophospholipase L2 (2-acylglycerophosphoglycerol, n-C16:1), EC 3.1.1.5
   2-Acyl-sn-glycero-3-phosphoglycerol (n-C16:1) + Water → Glycerophosphoglycerol + proton + Hexadecenoate (n-C16:1)  (cytosol)
   Genes: SEVCU071_RS01120 or SEVCU071_RS08770 or WP_002474670.1 or WP_032603721.1
   MetaNetX MNXR94225

178. Lysophospholipase L2 (2-acylglycerophosphoglycerol, n-C18:0), EC 3.1.1.5
   2-Acyl-sn-glycero-3-phosphoglycerol (n-C18:0) + Water → Glycerophosphoglycerol + proton + octadecanoate (n-C18:0)  (cytosol)
   Genes: SEVCU071_RS01120 or SEVCU071_RS08770 or WP_002474670.1 or WP_032603721.1
   MetaNetX MNXR94226

179. Lysophospholipase L2 (2-acylglycerophosphoglycerol, n-C18:1), EC 3.1.1.5
   2-Acyl-sn-glycero-3-phosphoglycerol (n-C18:1) + Water → Glycerophosphoglycerol + proton + octadecenoate (n-C18:1)  (cytosol)
   Genes: WP_002474670.1 or WP_032603721.1 or SEVCU071_RS01120 or SEVCU071_RS08770
   MetaNetX MNXR94227

Subsystem: Glycerophospholipid metabolism